One subsystem of Path2Models BMID000000142170, a genome-scale metabolic model of Clostridium stercorarium subsp. stercorarium (strain ATCC 35414 / DSM 8532 / NCIMB 11754): 4 reactions and 4 genes.
The model assigns no subsystems; reactions are grouped by the KEGG pathway of their KEGG reaction, so a group may be only a fragment of its pathway. Arrows are two-way because the pipeline did not curate directions.

1. ATP:D-glucose 6-phosphotransferase, EC 2.7.1.1, 2.7.1.2
   H(+) + beta-D-glucose 6-phosphate(2-) + ADP <=> ATP + D-glucopyranose  (intracellular)
   Genes: Cst_c02940
   KEGG R00299

2. dTDPglucose 4,6-hydro-lyase, EC 4.2.1.46
   H2O + dTDP-4-dehydro-6-deoxy-alpha-D-glucose <=> dTDP-alpha-D-glucose  (intracellular)
   Genes: Cst_c15720
   KEGG R06513

3. alpha-D-Glucose 1-phosphate 1,6-phosphomutase, EC 5.4.2.2, 5.4.2.5
   beta-D-glucose 6-phosphate(2-) <=> alpha-D-glucose 1-phosphate(2-)  (intracellular)
   Genes: Cst_c14620
   KEGG R08639

4. myo-Inositol:NAD+ 2-oxidoreductase, EC 1.1.1.18
   H(+) + NADH(2-) + 2,4,6/3,5-pentahydroxycyclohexanone <=> myo-inositol + NAD(+)  (intracellular)
   Genes: Cst_c10340
   KEGG R01183

Subsystem: Streptomycin biosynthesis